Benzoate degradation in Alkaliphilus metalliredigens QYMF
Subsystem of Alkaliphilus_0 (cgj-tang/MAMBO_MCMC_run), a genome-scale metabolic model of Alkaliphilus metalliredigens QYMF. It holds 4 reactions and 3 genes.
The model file names no subsystems; reactions are grouped by the subsystem or pathway that their identifiers have in BiGG, VMH, KEGG or MetaCyc, so a group may be only a fragment of its pathway.

1. (S)-3-Hydroxybutanoyl-CoA:NADP+ oxidoreductase (rxn01452_c0), EC 1.1.1.157
   NADP + (S)-3-Hydroxybutyryl-CoA ⇌ NADPH + H+ + Acetoacetyl-CoA  (cytosol_0)
   Genes: (fig|293826.6.peg.4657) or (fig|293826.6.peg.4657)

2. rxn11610 (rxn11610_c0), EC 3.7.1.-
   H2O + 4-Carboxy-2-hydroxymuconate semialdehyde ⇌ Formate + H+ + 4-Methylene-2-oxoglutarate  (cytosol_0)
   Genes: fig|293826.6.peg.78

3. rxn03873 (rxn03873_c0), EC 3.7.1.-, 3.7.1.21
   2 H2O + 6-Ketoxycyclohex-1-ene-1-carboxyl-CoA ⇌ H+ + 3-Hydroxypimelyl-CoA  (cytosol_0)
   Genes: fig|293826.6.peg.78

4. 4-Carboxymethylbut-3-en-4-olide enol-lactonohydrolase (rxn02144_c0), EC 3.1.1.24
   H2O + 3-oxoadipate-enol-lactone → H+ + 3-Oxoadipate  (cytosol_0)
   Genes: fig|293826.6.peg.335

Genes: fig|293826.6.peg.4657, fig|293826.6.peg.78, fig|293826.6.peg.335